EMBL GEMs Peptoniphilus senegalensis JC140 type strain JC140, a genome-scale metabolic model of Peptoniphilus senegalensis JC140 type strain JC140: subsystems with one or two reactions
The model file names no subsystems; reactions are grouped by the subsystem or pathway that their identifiers have in BiGG, VMH, KEGG or MetaCyc, so a group may be only a fragment of its pathway.

1. 3 Hydroxyacyl ACPCoA Transacylase
   (R)-3-Hydroxyoctanoyl-[acyl-carrier protein] + CoA <=> Acyl carrier protein + (R)-Hydroxyoctanoyl-CoA  (cytosol)
2. 3R  3 Hydroxyacyl CoANADP oxidoreductase, EC 1.1.1.36
   3-Oxooctanoyl-CoA + H+ + NADPH <=> NADP+ + (R)-Hydroxyoctanoyl-CoA  (cytosol)
Subsystem: PHAs Metabolism

1. 3  nucleotidase  3  cMP, EC 3.1.3.6
   H2O + 3'-cmp => Cytidine + Phosphate  (cytosol)
   Genes: WP_019108025.1
2. Phosphoribosylaminoimidazole synthetase, EC 6.3.3.1
   ATP + 2-(Formamido)-N1-(5-phospho-D-ribosyl)acetamidine => ADP + 5-amino-1-(5-phospho-D-ribosyl)imidazole + H+ + Phosphate  (cytosol)
   Genes: WP_019107433.1
Subsystem: Nucleotides and nucleic acids

1. 3-oxoadipate CoA-transferase, EC 2.8.3.6
   Succinyl-CoA + 3-Oxoadipate => 3-Oxoadipyl-CoA + Succinate  (cytosol)
Subsystem: Aromatic Compounds Degradation, B Ketoadipate pathway

1. 3-oxoadipyl-CoA thiolase, EC 2.3.1.174
   CoA + 3-Oxoadipyl-CoA => Acetyl-CoA + Succinyl-CoA  (cytosol)
   Genes: WP_019107621.1
Subsystem: Benzoate degradation

1. Phosphoacetylglucosamine mutase, EC 5.4.2.3
   N-Acetyl-D-glucosamine 6-phosphate <=> N-Acetyl-D-glucosamine 1-phosphate  (cytosol)
Subsystem: Aminosugars metabolism

1. Acyl-CoA dehydrogenase (butanoyl-CoA), EC 1.3.99.2
   Crotonoyl-CoA + H+ + NADH => Butanoyl-CoA + NAD+  (cytosol)
   Genes: WP_019107413.1 or WP_019108408.1
2. Acyl-CoA dehydrogenase (hexanoyl-CoA), EC 1.3.1.44
   H+ + Trans-Hex-2-enoyl-CoA + NADH => Hexanoyl-CoA (n-C6:0CoA) + NAD+  (cytosol)
   Genes: WP_019107413.1 or WP_019108408.1
Subsystem: Fatty Acid Degradation

1. Adenylate kinase (d form)
   DAMP + DATP <=> 2 DADP  (cytosol)
   Genes: WP_019107902.1
Subsystem: Nucleotides

1. 4 amino 5 hydroxymethyl 2 methylpyrimidine synthetase
   5-amino-1-(5-phospho-D-ribosyl)imidazole + 2 H+ => 4-Amino-5-hydroxymethyl-2-methylpyrimidine + Glycolaldehyde + Phosphate  (cytosol)
   Genes: WP_019108467.1
Subsystem: Thiamine metabolism

1. Alcohol dehydrogenase Propanal, EC 1.1.1.202
   H+ + NADH + Propanal <=> NAD+ + 1-Propanol  (cytosol)
   Genes: WP_019107831.1
2. Methylmalonate-semialdehyde dehydrogenase (propanol), EC 1.2.1.87
   CoA + NAD+ + Propanal <=> H+ + NADH + Propanoyl-CoA  (cytosol)
   Genes: WP_019107824.1 or WP_019107832.1
Subsystem: 1 2 Propanediol Catabolism

1. Arginine/ornithine antiporter
   Ornithine [cytosol] + L-Arginine [extracellular space] <=> L-Arginine [cytosol] + Ornithine [extracellular space]
Subsystem: ARG transport

1. Calcium transport via ABC system, EC 3.6.3.8
   ATP [cytosol] + H2O [cytosol] + Calcium [extracellular space] => ADP [cytosol] + Calcium [cytosol] + H+ [cytosol] + Phosphate [cytosol]
   Genes: WP_019107600.1
2. Thioredoxin reductase (NADPH), EC 1.8.1.9
   H+ + NADPH + Oxidized thioredoxin => NADP+ + Reduced thioredoxin  (cytosol)
   Genes: WP_019107535.1 or WP_019107785.1 or WP_019107925.1 or WP_019108458.1
Subsystem: Oxidative Phosphorylation

1. CHOLINE-SULFATASE-RXN, EC 3.1.6.6
   H2O + Choline sulfate => Choline + H+ + Sulfate  (cytosol)
Subsystem: Alternate Carbon and Nitrogen source, Amines and Polyamines Metabolism

1. 2-dehydro-3-deoxy-D-gluconate transport via proton symport, reversible
   2-Dehydro-3-deoxy-D-gluconate [extracellular space] + H+ [extracellular space] <=> 2-Dehydro-3-deoxy-D-gluconate [cytosol] + H+ [cytosol]
Subsystem: Secondary transporters

1. Dihydrodipicolinate reductase (NADH) reversible, EC 1.3.1.26
   2,3-Dihydrodipicolinate + H+ + NADH <=> NAD+ + 2,3,4,5-Tetrahydrodipicolinate  (cytosol)
Subsystem: Lysine biosynthesis

1. Fatty-acid--CoA ligase (octanoate), EC 6.2.1.3
   ATP + CoA + Octanoate (n-C8:0) => AMP + Octanoyl-CoA (n-C8:0CoA) + Diphosphate  (cytosol)
Subsystem: Fatty acid activation

1. Fatty acid biosynthesis (n-C16:0)
   3 H+ + Malonyl-[acyl-carrier protein] + Myristoyl-ACP (n-C14:0ACP) + 2 NADPH => Acyl carrier protein + CO2 + H2O + 2 NADP+ + Palmitoyl-ACP (n-C16:0ACP)  (cytosol)
2. Fatty acid biosynthesis (n-C20:0)
   3 H+ + Malonyl-[acyl-carrier protein] + 2 NADPH + Octadecanoyl-ACP (n-C18:0ACP) => Acyl carrier protein + CO2 + H2O + 2 NADP+ + Eicosanoyl-ACP (n-C20:0)  (cytosol)
Subsystem: Fatty acid synthesis

1. FORAMD, EC 3.5.1.49
   H2O + Formamide => Formate + Ammonium  (cytosol)
Subsystem: Carbohydrates and related molecules

1. Glycolate oxidase, EC 1.1.3.15
   Glycolate + O2 => Glyoxylate + Hydrogen peroxide  (cytosol)
   Genes: WP_019107940.1
2. Serine-glyoxilate aminotransferase, EC 2.6.1.45
   Glyoxylate + L-Serine <=> Glycine + Hydroxypyruvate  (cytosol)
   Genes: WP_019107794.1
Subsystem: Glyoxylate and dicarboxylate metabolism

1. Glutathione hydralase (periplasmic), EC 3.4.19, 3.4.19.13
   Reduced glutathione + H2O => Cys-Gly + L-Glutamate  (cytosol)
Subsystem: Glutathione metabolism

1. Hydroxylamine reductase, EC 1.7.99.1
   2 H+ + NADH + Hydroxylamine => H2O + NAD+ + Ammonium  (cytosol)
   Genes: WP_019107636.1
2. NTRARz
   Nitrate + Reduced thioredoxin => H2O + Nitrite + Oxidized thioredoxin  (cytosol)
   Genes: WP_019107926.1
Subsystem: Nitrite metabolism

1. L-alanyl-gamma-L-glutamate peptidase, EC 3.4.13.18
   L-alanine-L-glutamate + H2O => L-Alanine + L-Glutamate  (cytosol)
   Genes: WP_019107014.1 or WP_019107882.1
Subsystem: Murein Recycling

1. L leucine dehydrogenase, EC 1.4.1.9
   H2O + L-Leucine + NAD+ <=> 4-Methyl-2-oxopentanoate + H+ + NADH + Ammonium  (cytosol)
2. L-threonine deaminase, EC 4.3.1.19
   L-Threonine => 2-Oxobutanoate + Ammonium  (cytosol)
   Genes: WP_019107608.1 or WP_019108050.1
Subsystem: Valine, leucine, and isoleucine metabolism

1. Malate dehydrogenase, EC 1.1.1.37
   L-Malate + NAD+ <=> H+ + NADH + Oxaloacetate  (cytosol)
   Genes: WP_019107630.1 or WP_019108546.1
Subsystem: Citric Acid Cycle

1. NAPRTase, EC 2.4.2.11
   H+ + Nicotinate + 5-Phospho-alpha-D-ribose 1-diphosphate => Nicotinate D-ribonucleotide + Diphosphate  (cytosol)
   Genes: WP_019107967.1
Subsystem: Nicotinate and nicotinamide metabolism

1. Nucleoside-triphosphatase (ATP), EC 3.6.4.9
   ATP + H2O => ADP + H+ + Phosphate  (cytosol)
   Genes: WP_019107028.1 or WP_019107336.1 or WP_019108230.1
2. ATP maintenance requirement, EC 3.6.1.15, 3.6.1.3, 3.6.1.5
   ATP + H2O => ADP + H+ + Phosphate  (cytosol)
   Genes: none (spontaneous)
Subsystem: Biomass and maintenance functions

1. Nitrite Reductase (Menaquinole-8, periplasm)
   3 Menaquinol 8 [cytosol] + 2 H+ [periplasm] + Nitrite [periplasm] => 3 Menaquinone 8 [cytosol] + 2 H2O [periplasm] + Ammonium [periplasm]
Subsystem: Nitrogen metabolism

1. Nitrite Reductase (hydroxylamine forming)
   5 H+ + Nitrite + 2 Ferredoxin (reduced form 4:2) => H2O + 2 Ferredoxin (oxidized form 4:2) + Hydroxylamine  (cytosol)
Subsystem: Nitrate Reduction Pathway

1. Phenylacetate-CoA ligase (hydroxyphenylacetate), EC 6.2.1.-
   ATP + CoA + 4-Hydroxyphenylacetate => AMP + Diphosphate + 4 Hydroxyphenylacetyl CoA C29H42N7O18P3S  (cytosol)
2. Phosphoserine:homoserine phosphotransferase
   L-Homoserine + O-Phospho-L-serine => O-Phospho-L-homoserine + L-Serine  (cytosol)
Subsystem: Amino Acid Metabolism

1. Pyruvate carboxylase, EC 6.4.1.1
   ATP + Bicarbonate + Pyruvate => ADP + H+ + Oxaloacetate + Phosphate  (cytosol)
   Genes: WP_019108419.1
Subsystem: TCA cycle

1. Inorganic diphosphatase, EC 3.6.1.1
   H2O + Diphosphate => H+ + 2 Phosphate  (cytosol)
   Genes: WP_019107056.1 or WP_019108244.1
2. Inorganic triphosphatase, EC 3.6.1.25
   H2O + Inorganic triphosphate => H+ + Phosphate + Diphosphate  (cytosol)
   Genes: WP_019108244.1
Subsystem: Anaplerotic Reactions

1. Propionyl-CoA carboxylase, EC 6.4.1.3
   ATP + Bicarbonate + Propanoyl-CoA => ADP + H+ + (S)-Methylmalonyl-CoA + Phosphate  (cytosol)
   Genes: WP_019108333.1
Subsystem: Propanoate metabolism

1. Serine-pyruvate aminotransferase, EC 2.6.1.51
   Pyruvate + L-Serine <=> L-Alanine + Hydroxypyruvate  (cytosol)
   Genes: WP_019107794.1
Subsystem: Alanine, aspartate and glutamate metabolism

1. Succinyl-coA reductase (NADPH), EC 1.2.1.76
   H+ + NADPH + Succinyl-CoA <=> CoA + NADP+ + Succinic semialdehyde  (cytosol)
Subsystem: Oxidoreduction of electron transfer metabolites

1. Succinate transport via ABC system
   ATP [cytosol] + H2O [cytosol] + Succinate [extracellular space] => ADP [cytosol] + H+ [cytosol] + Phosphate [cytosol] + Succinate [cytosol]
   Genes: WP_019108280.1
Subsystem: SUCC transport

1. Hydrogen peroxide reductase (thioredoxin), EC 1.11.1.16
   Hydrogen peroxide + Reduced thioredoxin => 2 H2O + Oxidized thioredoxin  (cytosol)
   Genes: WP_019107535.1 and WP_019108360.1
Subsystem: Cofactor and Prosthetic Group Metabolism

1. Threonine aldolase, EC 4.1.2.5
   L-Threonine => Acetaldehyde + Glycine  (cytosol)
   Genes: WP_019108194.1
Subsystem: Glycine, serine, alanine, and threonine metabolism

1. Tryptophan transaminase, EC 2.6.1.27
   2-Oxoglutarate + L-Tryptophan <=> L-Glutamate + Indolepyruvate  (cytosol)
   Genes: WP_019107607.1 or WP_019108309.1
Subsystem: Tryptophan metabolism

1. UDP-N-acetyl-D-glucosamine 2-epimerase (Hydrolysis), EC 5.1.3.7
   H2O + UDP-N-acetyl-D-glucosamine => N-Acetyl-D-mannosamine + H+ + UDP  (cytosol)
   Genes: WP_019107623.1
Subsystem: Aminosugar metabolism